succinate to plastoquinol oxidase in an organism or community that the file does not name
Subsystem of input (galaxyproject/tools-iuc), a genome-scale metabolic model of an organism or community that the file does not name. It holds 7 reactions and 5 genes.
The model file names no subsystems; reactions are grouped by the subsystem or pathway that their identifiers have in BiGG, VMH, KEGG or MetaCyc, so a group may be only a fragment of its pathway.

1. fumarate reductase, EC 1.3.5.1
   Fumarate + Menaquinol 8 -> Succinate + Menaquinone 8  (cytosol)
   Genes: (sp_P00363_FRDA_ECOLI or sp_P0AC41_SDHA_ECOLI or sp_P0AC47_FRDB_ECOLI) and sp_P0A8Q0_FRDC_ECOLI and sp_P0A8Q3_FRDD_ECOLI

2. fumarate reductase complex (i.e. FRD, involved in anaerobic respiration, repressed in aerobic respiration), EC 1.3.5.1
   Succinate + Ubiquinone-8 -> Fumarate + Ubiquinol-8  (cytosol)
   Genes: (sp_P00363_FRDA_ECOLI or sp_P0AC41_SDHA_ECOLI or sp_P0AC47_FRDB_ECOLI) and sp_P0A8Q0_FRDC_ECOLI and sp_P0A8Q3_FRDD_ECOLI

3. fumarate reductase, EC 1.3.5.1
   Fumarate + 2-Demethylmenaquinol 8 -> Succinate + 2-Demethylmenaquinone 8  (cytosol)
   Genes: (sp_P00363_FRDA_ECOLI or sp_P0AC41_SDHA_ECOLI or sp_P0AC47_FRDB_ECOLI) and sp_P0A8Q0_FRDC_ECOLI and sp_P0A8Q3_FRDD_ECOLI

4. Succinic dehydrogenase, EC 1.3.5.1
   Succinate + Ubiquinone-6 -> Fumarate + Ubiquinol-6  (cytosol)
   Genes: (sp_P00363_FRDA_ECOLI or sp_P0AC41_SDHA_ECOLI or sp_P0AC47_FRDB_ECOLI) and sp_P0A8Q0_FRDC_ECOLI and sp_P0A8Q3_FRDD_ECOLI

5. fumarate reductase, EC 1.3.5.1
   Fumarate + Menaquinol6 -> Succinate + Menaquinone6  (cytosol)
   Genes: (sp_P00363_FRDA_ECOLI or sp_P0AC41_SDHA_ECOLI or sp_P0AC47_FRDB_ECOLI) and sp_P0A8Q0_FRDC_ECOLI and sp_P0A8Q3_FRDD_ECOLI

6. succinate dehydrogenase (menaquinol 7:0 proton), EC 1.3.5.1
   Fumarate [cytosol] + mql7 [extracellular space] <-> Succinate [cytosol] + Menaquinone 7 [extracellular space]
   Genes: (sp_P00363_FRDA_ECOLI or sp_P0AC41_SDHA_ECOLI or sp_P0AC47_FRDB_ECOLI) and sp_P0A8Q0_FRDC_ECOLI and sp_P0A8Q3_FRDD_ECOLI

7. succinate dehydrogenase (methylmenaquinol 7: 0proton), EC 1.3.5.1
   Fumarate [cytosol] + methymenaquinol 7 [extracellular space] -> Succinate [cytosol] + methylmenaquinone 7 [extracellular space]
   Genes: (sp_P00363_FRDA_ECOLI or sp_P0AC41_SDHA_ECOLI or sp_P0AC47_FRDB_ECOLI) and sp_P0A8Q0_FRDC_ECOLI and sp_P0A8Q3_FRDD_ECOLI

Genes: sp_P00363_FRDA_ECOLI, sp_P0AC41_SDHA_ECOLI, sp_P0AC47_FRDB_ECOLI, sp_P0A8Q0_FRDC_ECOLI, sp_P0A8Q3_FRDD_ECOLI